Generated by homology with MetaCyc database (JunGeng/Microbiota-D3): gluconeogenesis I
Organism: Haemophilus haemolyticus
10 reactions and 11 genes.

1. fructose-1,6-bisphosphatase;fructose 1,6-bisphosphatase;fructose-1,6-biphosphate phosphatase, EC 3.1.3.11
   beta-D-fructose 1,6-bisphosphate + H2O => beta-D-fructofuranose 6-phosphate + phosphate  (system)
   Genes: WP_005645035.1 or WP_032826460.1

2. phosphohexose isomerase;phosphoglucose isomerase;glucose-6-phosphate isomerase;Glucose-6-phosphate isomerase;glucose 6-phosphate isomerase, EC 5.3.1.9
   D-glucose-6-phosphate <=> beta-D-fructofuranose 6-phosphate  (system)
   Genes: WP_005644758.1

3. fructose-bisphosphate aldolase;fructose-1,6-bisphosphate aldolase;D-fructose-1,6-bisphosphate D-glyceraldehyde-3-phosphate-lyase (glycerone-phosphate-forming);fructose bisphosphate aldolase;D-fructose 1,6-bisphosphate aldolase, EC 4.1.2.13
   beta-D-fructose 1,6-bisphosphate <=> glycerone phosphate + D-glyceraldehyde 3-phosphate  (system)
   Genes: WP_005639380.1

4. triose phosphate isomerase;D-glyceraldehyde-3-phosphate aldose-ketose-isomerase;triosephosphate isomerase;triose-phosphate isomerase, EC 5.3.1.1
   D-glyceraldehyde 3-phosphate <=> glycerone phosphate  (system)
   Genes: WP_005644213.1

5. glyceraldehyde-3-phosphate dehydrogenase;NAD-dependent glyceraldehyde-3-phosphate dehydrogenase;NAD+-dependent glyceraldehyde-3-phosphate dehydrogenase;glyceraldehyde 3-phosphate dehydrogenase, EC 1.2.1.12
   D-glyceraldehyde 3-phosphate + NAD+ + phosphate <=> 3-phospho-D-glyceroyl-phosphate + NADH + H+  (system)
   Genes: gap [WP_005646416.1]

6. phosphoglycerate kinase;3-phosphoglycerate kinase, EC 2.7.2.3
   ATP + 3-phospho-D-glycerate <=> ADP + 3-phospho-D-glyceroyl-phosphate  (system)
   Genes: WP_005636648.1

7. enolase;phosphoglycerate enolase;phosphopyruvate hydratase, EC 4.2.1.11
   2-phospho-D-glycerate <=> phosphoenolpyruvate + H2O  (system)
   Genes: eno [WP_005635098.1]

8. malate dehydrogenase (oxaloacetate-decarboxylating) (NADP+), EC 1.1.1.40
   (S)-malate + NADP+ => CO2 + NADPH + pyruvate  (system)
   Genes: WP_005646657.1

9. malate dehydrogenase;malate dehydrogenase (NAD-linked);malate dehydrogenase (NAD), EC 1.1.1.37
   (S)-malate + NAD+ <=> NADH + oxaloacetate + H+  (system)
   Genes: WP_005646648.1

10. phosphoenolpyruvate carboxykinase (ATP), EC 4.1.1.49
   ATP + oxaloacetate => ADP + CO2 + phosphoenolpyruvate  (system)
   Genes: WP_005644347.1